Lactobacillus rhamnosus strain Lrh8 (Tjmoutinho/Lactobacillus): Propanoate metabolism
Organism: Lacticaseibacillus rhamnosus
8 reactions and 11 genes.
The model file names no subsystems; reactions are grouped by the subsystem or pathway that their identifiers have in BiGG, VMH, KEGG or MetaCyc, so a group may be only a fragment of its pathway.

1. (S)-2-Methyl-3-oxopropanoyl-CoA:pyruvate carboxyltransferase (rxn00678_c), EC 2.1.3.1
   Pyruvate + D-methylmalonyl-CoA <=> Oxaloacetate + Propionyl-CoA  (cytosol)
   Genes: 47715_._138_._peg_._669

2. Malonyl-CoA:pyruvate carboxytransferase (rxn00258_c), EC 2.1.3.1
   Pyruvate + Malonyl-CoA <=> Acetyl-CoA + Oxaloacetate  (cytosol)
   Genes: 47715_._138_._peg_._669

3. propanoyl-CoA:formate C-propanoyltransferase (rxn04794_c), EC 2.3.1.-, 2.3.1.54
   CoA + 2-Oxobutyrate <=> Formate + Propionyl-CoA  (cytosol)
   Genes: 47715_._138_._peg_._706

4. propanoyl-CoA:phosphate propanoyltransferase (rxn00670_c), EC 2.3.1.-, 2.3.1.222, 2.3.1.8
   Phosphate + Propionyl-CoA <=> CoA + Propionyl phosphate  (cytosol)
   Genes: 47715_._138_._peg_._2758

5. ATP:propanoate phosphotransferase (rxn00985_c), EC 2.7.2.1, 2.7.2.15
   ATP + Propionate <=> ADP + Propionyl phosphate  (cytosol)
   Genes: 47715_._138_._peg_._1075 or 47715_._138_._peg_._2776

6. 3-oxopropanoate:NADP+ oxidoreductase (CoA-malonylating) (rxn00532_c), EC 1.2.1.-, 1.2.1.18, 1.2.1.75
   NADP + CoA + 3-Oxopropanoate <=> NADPH + H+ + Malonyl-CoA  (cytosol)
   Genes: 47715_._138_._peg_._555

7. (S)-Methylmalonyl-CoA hydrolase (rxn01995_c), EC 3.1.2.17
   H2O + D-methylmalonyl-CoA <=> CoA + H+ + Methylmalonate  (cytosol)
   Genes: 47715_._138_._peg_._2174

8. 2-Hydroxybutyrate:NAD+ oxidoreductase (rxn00741_c), EC 1.1.1.27
   NAD + 2-Hydroxybutyrate <=> NADH + H+ + 2-Oxobutyrate  (cytosol)
   Genes: 47715_._138_._peg_._1370 or 47715_._138_._peg_._1731 or 47715_._138_._peg_._1954 or 47715_._138_._peg_._804

Genes: 47715_._138_._peg_._669, 47715_._138_._peg_._706, 47715_._138_._peg_._555, 47715_._138_._peg_._2758, 47715_._138_._peg_._1075, 47715_._138_._peg_._2776, 47715_._138_._peg_._2174, 47715_._138_._peg_._1370, 47715_._138_._peg_._1731, 47715_._138_._peg_._1954, 47715_._138_._peg_._804